One subsystem of Shigella_2 (cgj-tang/MAMBO_MCMC_run), a genome-scale metabolic model of Shigella boydii CDC 3083-94: 10 reactions and 7 genes.
The model file names no subsystems; reactions are grouped by the subsystem or pathway that their identifiers have in BiGG, VMH, KEGG or MetaCyc, so a group may be only a fragment of its pathway.

reaction | equation | compartment | EC | gene rule | PMID
5-methyltetrahydrofolate:NADP+ oxidoreductase | NADP + 5-Methyltetrahydrofolate <-> NADPH + H+ + 5-10-Methylenetetrahydrofolate | cytosol_0 | 1.5.1.20 | fig|344609.11.peg.4836 | -
5,10-methylenetetrahydrofolate:NADP+ oxidoreductase | NADP + 5-10-Methylenetetrahydrofolate <-> NADPH + 5-10-Methenyltetrahydrofolate | cytosol_0 | 1.5.1.5 | (fig|344609.11.peg.521) and (fig|344609.11.peg.521) | -
5,10-Methenyltetrahydrofolate 5-hydrolase(decyclizing) | H2O + 5-10-Methenyltetrahydrofolate <-> H+ + 10-Formyltetrahydrofolate | cytosol_0 | 3.5.4.9 | (fig|344609.11.peg.521) and (fig|344609.11.peg.521) | -
rxn03005 | 2 H+ + Tetrahydrofolate + N-Formyl-GAR <-> H2O + 5-10-Methenyltetrahydrofolate + GAR | cytosol_0 | 2.1.2.2 | fig|344609.11.peg.3178 | -
S Aminomethyldihydrolipoylprotein 6S tetrahydrofolate aminomethyltransferase ammonia forming | H2O + 5-10-Methenyltetrahydrofolate <-> H+ + 5-Formyltetrahydrofolate | cytosol_0 | 2.1.2.10 | fig|344609.11.peg.3178 | -
5-Formyltetrahydrofolate:L-glutamate N-formiminotransferase | L-Glutamate + 5-Formyltetrahydrofolate <-> H+ + Tetrahydrofolate + N-Formyl-L-glutamate | cytosol_0 | 2.1.2.5 | fig|344609.11.peg.4030 | -
5,6,7,8-Tetrahydrofolate:NADP+ oxidoreductase | NADP + Tetrahydrofolate <-> NADPH + H+ + Dihydrofolate | cytosol_0 | 1.5.1.3 | (fig|344609.11.peg.1985) or (fig|344609.11.peg.90) | -
Dihydrofolate:NADP+ oxidoreductase | NADP + Dihydrofolate <-> NADPH + H+ + Folate | cytosol_0 | 1.5.1.3 | (fig|344609.11.peg.1985) or (fig|344609.11.peg.90) | -
5-Formyltetrahydrofolate cyclo-ligase (ADP-forming) | ATP + 5-Formyltetrahydrofolate -> ADP + Phosphate + 5-10-Methenyltetrahydrofolate | cytosol_0 | 6.3.3.2 | fig|344609.11.peg.3666 | -
5-methyltetrahydrofolate:NAD+ oxidoreductase | NAD + 5-Methyltetrahydrofolate <-> NADH + H+ + 5-10-Methylenetetrahydrofolate | cytosol_0 | 1.5.1.20 | fig|344609.11.peg.4836 | -

Genes: fig|344609.11.peg.4836, fig|344609.11.peg.521, fig|344609.11.peg.4030, fig|344609.11.peg.3666, fig|344609.11.peg.3178, fig|344609.11.peg.1985, fig|344609.11.peg.90

Subsystem: One carbon pool by folate